One subsystem of EMBL GEMs Barnesiella intestinihominis YIT 11860, a genome-scale metabolic model of Barnesiella intestinihominis YIT 11860: 9 reactions and 9 genes.
The model file names no subsystems; reactions are grouped by the subsystem or pathway that their identifiers have in BiGG, VMH, KEGG or MetaCyc, so a group may be only a fragment of its pathway.

- 2-Amino-4-hydroxy-6-(erythro-1,2,3-trihydroxypropyl)dihydropteridine triphosphate + 3 H2O => Dihydroneopterin + 2 H+ + 3 Phosphate in the cytosol. Alkaline phosphatase  Dihydroneopterin (EC 3.1.3.1), encoded by HMPREF9448_RS08460 [WP_008862188_1] or HMPREF9448_RS11270 [WP_008862701_1].
- ATP + Formate + 5,6,7,8-Tetrahydrofolate => 10-Formyltetrahydrofolate + ADP + Phosphate in the cytosol. Formate-tetrahydrofolate ligase (EC 6.3.4.3), encoded by folD [WP_008861749_1] or HMPREF9448_RS06640 [WP_008861818_1].
- H2O + 5,10-Methenyltetrahydrofolate <=> 10-Formyltetrahydrofolate + H+ in the cytosol. Methenyltetrahydrofolate cyclohydrolase (EC 3.5.4.9), encoded by folD [WP_008861749_1] or HMPREF9448_RS06640 [WP_008861818_1].
- Glycolaldehyde + H2O + NAD+ => Glycolate + 2 H+ + NADH in the cytosol. Glycolaldehyde dehydrogenase (EC 1.2.1.21), encoded by HMPREF9448_RS08770 [WP_008862250_1].
- ATP + 2 Amino 4 hydroxy 6 hydroxymethyl 7 8 dihydropteridine => AMP + H+ + 2 Amino 4 hydroxy 6 hydroxymethyl 7 8 dihydropteridine diphosphate in the cytosol. 2-amino-4-hydroxy-6-hydroxymethyldihydropteridine diphosphokinase, encoded by folK [WP_008862933_1].
- 4-Aminobenzoate + 2 Amino 4 hydroxy 6 hydroxymethyl 7 8 dihydropteridine diphosphate => Dihydropteroate + Diphosphate in the cytosol. Dihydropteroate synthase (EC 2.5.1.15), encoded by WP_008861116.1.
- 5,10-Methylenetetrahydrofolate + NADP+ <=> 5,10-Methenyltetrahydrofolate + NADPH in the cytosol. Methylenetetrahydrofolate dehydrogenase (NADP) (EC 1.5.1.5), encoded by folD [WP_008861749_1].
- H2O + 5,10-Methenyltetrahydrofolate => 5-Formyltetrahydrofolate + H+ in the cytosol. Tetrahydrofolate aminomethyltransferase (EC 2.1.2.10), encoded by glyA [WP_008862577_1].
- 5-Formyltetrahydrofolate + ATP => ADP + 5,10-Methenyltetrahydrofolate + Phosphate in the cytosol. 5 formethyltetrahydrofolate cyclo ligase (EC 6.3.3.2), encoded by HMPREF9448_RS08685 [WP_008862232_1].

Subsystem: Folate Metabolism